Heme synthesis in Listeria grayi DSM 20601
Subsystem of Listeria_grayi_DSM_20601 (opencobra/cobratoolbox), a genome-scale metabolic model of Listeria grayi DSM 20601. It holds 10 reactions and 11 genes.

1. glutamate-1-semialdehyde aminotransferase, EC 5.4.3.8
   L-Glutamate 1-semialdehyde <=> 5-Amino-4-oxopentanoate  (cytosol)
   Genes: 525367.9.peg.2386 or 525367.9.peg.332

2. Porphobilinogen Synthase, EC 4.2.1.24
   2 5-Amino-4-oxopentanoate => 2 H2O + H+ + Porphobilinogen  (cytosol)
   Genes: 525367.9.peg.331

3. Hydroxymethylbilane Synthase, EC 2.5.1.61, 4.3.1.8
   H2O + 4 Porphobilinogen => Hydroxymethylbilane + 4 Ammonium  (cytosol)
   Genes: 525367.9.peg.329

4. Uroporphyrinogen-Iii Synthase, EC 4.2.1.75
   Hydroxymethylbilane => H2O + Uroporphyrinogen III  (cytosol)
   Genes: 525367.9.peg.1561 or 525367.9.peg.330

5. Uroporphyrinogen Decarboxylase (Uroporphyrinogen Iii), EC 4.1.1.37
   4 H+ + Uroporphyrinogen III => 4 CO2 + Coproporphyrinogen III  (cytosol)
   Genes: 525367.9.peg.709

6. Coproporphyrinogen Oxidase (O2 Required), EC 1.3.3.3
   Coproporphyrinogen III + 2 H+ + O2 => 2 CO2 + 2 H2O + Protoporphyrinogen IX  (cytosol)
   Genes: 525367.9.peg.425

7. protoporphyrin hydrolase
   3 O2 + 2 Protoporphyrinogen IX => 6 H2O + 2 Protoporphyrin  (cytosol)
   Genes: 525367.9.peg.909

8. Ferrochelatase, Cytosol
   Fe2+ + Protoporphyrin => 2 H+ + Protoheme  (cytosol)
   Genes: 525367.9.peg.710

9. Heme O synthase, EC 2.5.1.-
   Farnesyl diphosphate + H2O + Protoheme => Heme O + Diphosphate  (cytosol)
   Genes: 525367.9.peg.1614

10. uroporphyrinogen decarboxylase (uroporphyrinogen I)
   UroporphyrinogenI + 4 H+ => 4 CO2 + Coproporphyrinogen I  (cytosol)
   Genes: 525367.9.peg.709